One subsystem of GCA_036503815.1 (dienerlab/2026_strain_course), a genome-scale metabolic model of an organism or community that the file does not name: 9 reactions and 12 genes.

1. hydrogen-carbonate:L-glutamine amido-ligase (ADP-forming, carbamate-phosphorylating), EC 6.3.5.5
   H2O + 2 ATP + L-Glutamine + H2CO3 → Phosphate + 2 H+ + 2 ADP + L-Glutamate + Carbamoylphosphate  (cytosol)
   Genes: AP027764_1_3785 and AP027764_1_3786

2. Acetyl-CoA:L-glutamate N-acetyltransferase, EC 2.3.1.1
   L-Glutamate + Acetyl-CoA → H+ + CoA + N-Acetyl-L-glutamate  (cytosol)
   Genes: AP027764_1_4295 or AP027764_1_967

3. ATP:N-acetyl-L-glutamate 5-phosphotransferase, EC 2.7.2.8
   ATP + N-Acetyl-L-glutamate ⇌ ADP + n-acetylglutamyl-phosphate  (cytosol)
   Genes: AP027764_1_4296

4. N-acetyl-L-glutamate-5-semialdehyde:NADP+ 5-oxidoreductase (phosphrylating), EC 1.2.1.38
   Phosphate + NADP + 2-Acetamido-5-oxopentanoate ⇌ H+ + NADPH + n-acetylglutamyl-phosphate  (cytosol)
   Genes: AP027764_1_4297

5. N2-Acetyl-L-ornithine:2-oxoglutarate aminotransferase, EC 2.6.1.11
   2-Oxoglutarate + N-Acetylornithine ⇌ L-Glutamate + 2-Acetamido-5-oxopentanoate  (cytosol)
   Genes: AP027764_1_1131 or AP027764_1_2128 or AP027764_1_406 or AP027764_1_691

6. Carbamoyl-phosphate:L-ornithine carbamoyltransferase, EC 2.1.3.3
   Carbamoylphosphate + Ornithine → Phosphate + H+ + Citrulline  (cytosol)
   Genes: AP027764_1_4009

7. L-Citrulline:L-aspartate ligase (AMP-forming), EC 6.3.4.5
   ATP + L-Aspartate + Citrulline → PPi + 2 H+ + AMP + L-Argininosuccinate  (cytosol)
   Genes: AP027764_1_594

8. 2-(Nomega-L-arginino)succinate arginine-lyase (fumarate-forming), EC 4.3.2.1
   L-Argininosuccinate ⇌ Fumarate + L-Arginine  (cytosol)
   Genes: AP027764_1_4295

9. rxn07456, EC 6.3.5.5
   NH3 + 2 ATP + H2CO3 → Phosphate + 2 H+ + 2 ADP + Carbamoylphosphate  (cytosol)
   Genes: AP027764_1_3785 and AP027764_1_3786

Genes: AP027764_1_4295, AP027764_1_967, AP027764_1_3785, AP027764_1_3786, AP027764_1_4009, AP027764_1_594, AP027764_1_1131, AP027764_1_2128, AP027764_1_406, AP027764_1_691, AP027764_1_4296, AP027764_1_4297

Subsystem: L-arginine biosynthesis II (acetyl cycle)